One subsystem of EMBL GEMs Actinomyces odontolyticus ATCC 17982, a genome-scale metabolic model of Actinomyces odontolyticus ATCC 17982: 6 reactions and 2 genes.
The model file names no subsystems; reactions are grouped by the subsystem or pathway that their identifiers have in BiGG, VMH, KEGG or MetaCyc, so a group may be only a fragment of its pathway.

- FADH2 + O2 + 4-Hydroxyphenylacetate -> FAD + H2O + 3-4-Dihydroxyphenylacetate in the cytosol. 4 hydroxyphenylacetate 3 monooxygenase FADH2 (EC 1.14.14.9), no gene assigned.
- O2 + 3-4-Dihydroxyphenylacetate -> H+ + 2-Hydroxy-5-carboxymethylmuconate-Semialdehyde in the cytosol. 3 4 dihydroxyphenylacetate 2 3 dioxygenase (EC 1.13.11.15), no gene assigned.
- 5-Carboxymethyl-2-hydroxymuconate -> 5-Carboxy-2-oxohept-3-enedioate in the cytosol. 5 carboxymethyl 2 hydroxymuconate delta isomerase (EC 5.3.3.10), no gene assigned.
- H+ + 5-Carboxy-2-oxohept-3-enedioate -> CO2 + 2-Hydroxyhepta-2-4-dienedioate in the cytosol. 5 carboxy 2 oxohept 3 enedioate decarboxylation, encoded by WP_003793031.1.
- H2O + 2-Hydroxyhepta-2-4-dienedioate -> 4-Hydroxy-2-ketopimelate in the cytosol. 2hh24dd hydratase, encoded by WP_003790907.1.
- 4-Hydroxy-2-ketopimelate -> Pyruvate + Succinic semialdehyde in the cytosol. 4h2kpi Lyase (EC 4.1.2.52), encoded by WP_003790907.1.

Genes: WP_003790907.1, WP_003793031.1

Subsystem: 4 hydroxyphenylacetate catabolism